One subsystem of The Consensus Genome-Scale Metabolic Model of Yeast (saranicolesousa/S4WC), a genome-scale metabolic model of Saccharomyces cerevisiae S288C: 41 reactions and 1 gene.

- ceramide-2' (C24) [endoplasmic reticulum] <-> ceramide-2' (C24) [Golgi]. ceramide-2' (sphinganine:n-C24:0OH) transport, no gene assigned. PMID 12484746.
- ceramide-2' (C26) [endoplasmic reticulum] <-> ceramide-2' (C26) [Golgi]. ceramide-2' (sphinganine:n-C26:0OH) transport, no gene assigned. PMID 12484746.
- ceramide-3 (C24) [endoplasmic reticulum] <-> ceramide-3 (C24) [Golgi]. ceramide-3 (Phytosphingosine:n-C24:0OH) transport, no gene assigned. PMID 12484746.
- ceramide-3 (C26) [endoplasmic reticulum] <-> ceramide-3 (C26) [Golgi]. ceramide-3 (Phytosphingosine:n-C26:0OH) transport, no gene assigned. PMID 12484746.
- ceramide-1 (C24) [Golgi] <-> ceramide-1 (C24) [endoplasmic reticulum]. ceramide transport, no gene assigned.
- ceramide-2 (C24) [Golgi] <-> ceramide-2 (C24) [endoplasmic reticulum]. ceramide transport, no gene assigned.
- ceramide-4 (C24) [Golgi] <-> ceramide-4 (C24) [endoplasmic reticulum]. ceramide transport, no gene assigned.
- ceramide-1 (C26) [Golgi] <-> ceramide-1 (C26) [endoplasmic reticulum]. ceramide transport, no gene assigned.
- ceramide-2 (C26) [Golgi] <-> ceramide-2 (C26) [endoplasmic reticulum]. ceramide transport, no gene assigned.
- ceramide-4 (C26) [Golgi] <-> ceramide-4 (C26) [endoplasmic reticulum]. ceramide transport, no gene assigned.
- inositol-P-ceramide A (C24) [Golgi] <-> inositol-P-ceramide A (C24) [endoplasmic reticulum]. IPC transport, no gene assigned.
- inositol-P-ceramide B (C24) [Golgi] <-> inositol-P-ceramide B (C24) [endoplasmic reticulum]. IPC transport, no gene assigned.
- inositol-P-ceramide B' (C24) [Golgi] <-> inositol-P-ceramide B' (C24) [endoplasmic reticulum]. IPC transport, no gene assigned.
- inositol-P-ceramide C (C24) [Golgi] <-> inositol-P-ceramide C (C24) [endoplasmic reticulum]. IPC transport, no gene assigned.
- inositol-P-ceramide D (C24) [Golgi] <-> inositol-P-ceramide D (C24) [endoplasmic reticulum]. IPC transport, no gene assigned.
- inositol-P-ceramide A (C26) [Golgi] <-> inositol-P-ceramide A (C26) [endoplasmic reticulum]. IPC transport, no gene assigned.
- inositol-P-ceramide B (C26) [Golgi] <-> inositol-P-ceramide B (C26) [endoplasmic reticulum]. IPC transport, no gene assigned.
- inositol-P-ceramide B' (C26) [Golgi] <-> inositol-P-ceramide B' (C26) [endoplasmic reticulum]. IPC transport, no gene assigned.
- inositol-P-ceramide C (C26) [Golgi] <-> inositol-P-ceramide C (C26) [endoplasmic reticulum]. IPC transport, no gene assigned.
- inositol-P-ceramide D (C26) [Golgi] <-> inositol-P-ceramide D (C26) [endoplasmic reticulum]. IPC transport, no gene assigned.
- inositol phosphomannosylinositol phosphoceramide A (C24) [Golgi] <-> inositol phosphomannosylinositol phosphoceramide A (C24) [endoplasmic reticulum]. M(IP)2C transport, no gene assigned.
- inositol phosphomannosylinositol phosphoceramide B (C24) [Golgi] <-> inositol phosphomannosylinositol phosphoceramide B (C24) [endoplasmic reticulum]. M(IP)2C transport, no gene assigned.
- inositol phosphomannosylinositol phosphoceramide B' (C24) [Golgi] <-> inositol phosphomannosylinositol phosphoceramide B' (C24) [endoplasmic reticulum]. M(IP)2C transport, no gene assigned.
- inositol phosphomannosylinositol phosphoceramide C (C24) [Golgi] <-> inositol phosphomannosylinositol phosphoceramide C (C24) [endoplasmic reticulum]. M(IP)2C transport, no gene assigned.
- inositol phosphomannosylinositol phosphoceramide D (C24) [Golgi] <-> inositol phosphomannosylinositol phosphoceramide D (C24) [endoplasmic reticulum]. M(IP)2C transport, no gene assigned.
- inositol phosphomannosylinositol phosphoceramide A (C26) [Golgi] <-> inositol phosphomannosylinositol phosphoceramide A (C26) [endoplasmic reticulum]. M(IP)2C transport, no gene assigned.
- inositol phosphomannosylinositol phosphoceramide B (C26) [Golgi] <-> inositol phosphomannosylinositol phosphoceramide B (C26) [endoplasmic reticulum]. M(IP)2C transport, no gene assigned.
- inositol phosphomannosylinositol phosphoceramide B' (C26) [Golgi] <-> inositol phosphomannosylinositol phosphoceramide B' (C26) [endoplasmic reticulum]. M(IP)2C transport, no gene assigned.
- inositol phosphomannosylinositol phosphoceramide C (C26) [Golgi] <-> inositol phosphomannosylinositol phosphoceramide C (C26) [endoplasmic reticulum]. M(IP)2C transport, no gene assigned.
- inositol phosphomannosylinositol phosphoceramide D (C26) [Golgi] <-> inositol phosphomannosylinositol phosphoceramide D (C26) [endoplasmic reticulum]. M(IP)2C transport, no gene assigned.
- mannosylinositol phosphorylceramide A (C24) [Golgi] <-> mannosylinositol phosphorylceramide A (C24) [endoplasmic reticulum]. MIPC transport, no gene assigned.
- mannosylinositol phosphorylceramide B (C24) [Golgi] <-> mannosylinositol phosphorylceramide B (C24) [endoplasmic reticulum]. MIPC transport, no gene assigned.
- mannosylinositol phosphorylceramide B' (C24) [Golgi] <-> mannosylinositol phosphorylceramide B' (C24) [endoplasmic reticulum]. MIPC transport, no gene assigned.
- mannosylinositol phosphorylceramide C (C24) [Golgi] <-> mannosylinositol phosphorylceramide C (C24) [endoplasmic reticulum]. MIPC transport, no gene assigned.
- mannosylinositol phosphorylceramide D (C24) [Golgi] <-> mannosylinositol phosphorylceramide D (C24) [endoplasmic reticulum]. MIPC transport, no gene assigned.
- mannosylinositol phosphorylceramide A (C26) [Golgi] <-> mannosylinositol phosphorylceramide A (C26) [endoplasmic reticulum]. MIPC transport, no gene assigned.
- mannosylinositol phosphorylceramide B (C26) [Golgi] <-> mannosylinositol phosphorylceramide B (C26) [endoplasmic reticulum]. MIPC transport, no gene assigned.
- mannosylinositol phosphorylceramide B' (C26) [Golgi] <-> mannosylinositol phosphorylceramide B' (C26) [endoplasmic reticulum]. MIPC transport, no gene assigned.
- mannosylinositol phosphorylceramide C (C26) [Golgi] <-> mannosylinositol phosphorylceramide C (C26) [endoplasmic reticulum]. MIPC transport, no gene assigned.
- mannosylinositol phosphorylceramide D (C26) [Golgi] <-> mannosylinositol phosphorylceramide D (C26) [endoplasmic reticulum]. MIPC transport, no gene assigned.
- UDP-N-acetyl-alpha-D-glucosamine [endoplasmic reticulum] <-> UDP-N-acetyl-alpha-D-glucosamine [Golgi]. UDP-N-acetylglucosamine transporter YEA4, encoded by YEA4. added after new annotation (PR #142)

Subsystem: Transport [er, g]